193567.3 (emmamglass/PATHGENN): Fructose and mannose metabolism
Organism: Streptococcus pyogenes SSI-1
9 reactions and 16 genes.
The model file names no subsystems; reactions are grouped by the subsystem or pathway that their identifiers have in BiGG, VMH, KEGG or MetaCyc, so a group may be only a fragment of its pathway.
Identifiers like ctyk:CTK_C03120 are KEGG genes, often of other species, which seem to stand in for this genome's matching genes.

- beta-D-Mannose + Protein N-pros-phosphohistidine <=> D-mannose-6-phosphate + Protein histidine in the cytosol. Protein-N(pai)-phosphohistidine:sugar N(pai)-phosphotransferase (EC 2.7.1.69), encoded by ctyk:CTK_C03120 or spz:M5005_Spy1479 or spg:SpyM3_1512 or spg:SpyM3_0744 or spz:M5005_Spy0782 or spm:spyM18_1812 or spg:SpyM3_0741.
- D-Mannose1-phosphate <=> D-mannose-6-phosphate in the cytosol. D-Mannose 6-phosphate 1,6-phosphomutase (EC 5.4.2.8), encoded by spg:SpyM3_1158.
- D-mannose-6-phosphate <=> 6-O-phosphonato-beta-D-fructofuranose in the cytosol. D-mannose-6-phosphate aldose-ketose-isomerase (EC 5.3.1.8), encoded by spy:SPy_1810.
- ATP + D-Fructose <=> ADP + H+ + 6-O-phosphonato-beta-D-fructofuranose in the cytosol. ATP:D-fructose 6-phosphotransferase (EC 2.7.1.1, 2.7.1.4), encoded by spg:SpyM3_1567.
- D-Mannitol + Protein N-pros-phosphohistidine <=> 1-O-phosphonato-D-mannitol + Protein histidine in the cytosol. Protein-N(pai)-phosphohistidine:sugar N(pai)-phosphotransferase (EC 2.7.1.69), encoded by dat:HRM2_08670.
- D-Fructose + Protein N-pros-phosphohistidine <=> D-fructose-1-phosphate + Protein histidine in the cytosol. Protein-N(pai)-phosphohistidine:sugar N(pai)-phosphotransferase (EC 2.7.1.69), encoded by paet:NCTC13378_01994 or spg:SpyM3_0580.
- D-fructose-1-phosphate + ATP <=> ADP + H+ + D-fructose-1,6-bisphosphate in the cytosol. Fructose-1-Phosphate Kinase (EC 2.7.1.56), encoded by sps:SPs1275.
- D-fructose-1-phosphate <=> D-Glyceraldehyde + Glycerone-phosphate in the cytosol. D-Fructose 1-phosphate D-glyceraldehyde-3-phosphate-lyase (EC 4.1.2.13), encoded by spg:SpyM3_1630.
- D-Allose 6-phosphate <=> Allulose 6-phosphate in the cytosol. D-Allose-6-Phosphate Aldose-Ketose-Isomerase (EC 5.3.1.-), encoded by sacz:AOT14_00350.